YL58 (AGStecher/OMM12-Resource): ethanol degradation II
Organism: Blautia producta
44 reactions and 6 genes.

reaction | equation | compartment | EC | gene rule | PMID
rxn00196_c0: 2,5-dioxopentanoate:NADP+ 5-oxidoreductase | H2O + NADP + 2,5-Dioxopentanoate <=> 2 H+ + 2-Oxoglutarate + NADPH | cytosol | 1.2.1.3, 1.1.1.70 | QQQ93628_1 or QQQ94016_1 | -
rxn00543_c0: Ethanol:NAD+ oxidoreductase | NAD + Ethanol <=> H+ + NADH + Acetaldehyde | cytosol | 1.1.1.1 | QQQ91657_1 or QQQ93958_1 | -
rxn00506_c0: Acetaldehyde:NAD+ oxidoreductase | H2O + NAD + Acetaldehyde => 2 H+ + NADH + Acetate | cytosol | 1.2.1.3, 1.1.1.70 | QQQ93628_1 or QQQ94016_1 | -
rxn00175_c0: Acetate:CoA ligase (AMP-forming) | ATP + CoA + Acetate => PPi + H+ + AMP + Acetyl-CoA | cytosol | 6.2.1.1 | - | -
rxn00226_c0: ATP:acetate adenylyltransferase | ATP + Acetate => PPi + Acetyl adenylate | cytosol | 6.2.1.1 | - | -
rxn00176_c0: acetyl adenylate:CoA acetyltransferase | CoA + Acetyl adenylate => H+ + AMP + Acetyl-CoA | cytosol | 6.2.1.1 | - | -
rxn00653_c0: 3-aminopropanal:NAD+ oxidoreductase | 2 H+ + NADH + beta-Alanine <=> H2O + NAD + 3-Aminopropanal | cytosol | 1.2.1.3, 1.1.1.70 | QQQ93628_1 or QQQ94016_1 | -
rxn00763_c0: Glycerol:NAD+ oxidoreductase | NAD + Glycerol <=> H+ + NADH + D-Glyceraldehyde | cytosol | 1.1.1.1 | QQQ91657_1 or QQQ92809_1 or QQQ93958_1 | -
rxn01286_c0: D-Glyceraldehyde:NAD+ oxidoreductase | H2O + NAD + D-Glyceraldehyde => 2 H+ + NADH + Glycerate | cytosol | 1.2.1.3, 1.1.1.70 | QQQ93628_1 | -
rxn01459_c0: 4-Aminobutyraldehyde:NAD+ oxidoreductase | H2O + NADP + 4-Aminobutanal => 2 H+ + NADPH + GABA | cytosol | 1.2.1.3, 1.1.1.70 | QQQ93628_1 | -
rxn01530_c0: Retinol:NAD+ oxidoreductase | NAD + Retinol <=> H+ + NADH + Retinal | cytosol | 1.1.1.1 | QQQ91657_1 or QQQ93958_1 | -
rxn01710_c0: Propane-1,3-diol:NAD+ 1-oxidoreductase | H+ + NADH + Propanal <=> NAD + Optal | cytosol | 1.1.1.1 | QQQ91657_1 or QQQ91775_1 or QQQ93958_1 | -
rxn01851_c0: 4-aminobutanal:NAD+ 1-oxidoreductase | H2O + NAD + 4-Aminobutanal => 2 H+ + NADH + GABA | cytosol | 1.2.1.3, 1.1.1.70 | QQQ93628_1 or QQQ94016_1 | -
rxn01902_c0: Phenylethylalcohol:NAD+ oxidoreductase | NAD + 2-phenylethanol <=> H+ + NADH + alpha-Tolualdehyde | cytosol | 1.1.1.1 | QQQ91657_1 or QQQ93958_1 | -
rxn01937_c0: Indole-3-acetaldehyde:NAD+ oxidoreductase | H2O + NAD + Indoleacetaldehyde <=> 2 H+ + NADH + Indoleacetate | cytosol | 1.2.1.3, 1.1.1.70 | QQQ93628_1 | -
rxn02106_c0: 2-Propyn-1-al:NAD+ oxidoreductase | H2O + NAD + 2-Propyn-1-al <=> 2 H+ + NADH + Propynoate | cytosol | 1.2.1.3, 1.1.1.70 | QQQ93628_1 | -
rxn02122_c0: D-Glucuronolactone:NAD+ oxidoreductase | 2 H2O + NAD + Glucurone => 3 H+ + NADH + D-Glucarate | cytosol | 1.2.1.3, 1.1.1.70 | QQQ93628_1 | -
rxn02350_c0: 4-Trimethylammoniobutanal:NAD+ 1-oxidoreductase | H2O + NAD + 4-Trimethylammoniobutanal <=> 2 H+ + NADH + gamma-butyrobetaine | cytosol | 1.2.1.3, 1.1.1.70 | QQQ93628_1 or QQQ94016_1 | -
rxn02364_c0: 3,4-Dihydroxyphenylacetaldehyde:NAD+ oxidoreductase | H2O + NAD + Protocatechuatealdehyde <=> 2 H+ + NADH + Homoprotocatechuate | cytosol | 1.2.1.3, 1.1.1.70 | QQQ93628_1 | -
rxn02729_c0: (S)-Methylmalonate semialdehyde:NAD+ oxidoreductase | H2O + NAD + 3-Oxo-2-methylpropanoate <=> 2 H+ + NADH + Methylmalonate | cytosol | 1.2.1.3, 1.1.1.70 | QQQ93628_1 | -
rxn02853_c0: Imidazole acetaldehyde:NAD+ oxidoreductase | H2O + NAD + Imidazole acetaldehyde <=> 2 H+ + NADH + 4-Imidazoleacetate | cytosol | 1.2.1.3, 1.1.1.70 | QQQ93628_1 | -
rxn02996_c0: 4-Hydroxyphenylethanol:NAD+ oxidoreductase | NAD + Tyrosol <=> H+ + NADH + 4-Hydroxyphenylacetaldehyde | cytosol | 1.1.1.1 | QQQ91657_1 or QQQ93958_1 | -
rxn03282_c0: rxn03282 | NAD + 5beta-Cholestane-3alpha,7alpha,26-triol <=> H+ + NADH + 3alpha,7alpha-Dihydroxy-5beta-cholestan-26-al | cytosol | 1.1.1.1 | QQQ91657_1 or QQQ93958_1 | -
rxn03106_c0: 3alpha,7alpha-Dihydroxy-5beta-cholestan-26-al:NAD+ oxidoreductase | H2O + NAD + 3alpha,7alpha-Dihydroxy-5beta-cholestan-26-al <=> 2 H+ + NADH + 3alpha,7alpha-Dihydroxy-5beta-cholestanate | cytosol | 1.2.1.3, 1.1.1.70 | QQQ93628_1 | -
rxn03333_c0: 3,4-Dihydroxyphenylethyleneglycol:NAD+ oxidoreductase | NAD + 3,4-Dihydroxyphenylethyleneglycol <=> H+ + NADH + 3,4-Dihydroxymandelaldehyde | cytosol | 1.1.1.1 | QQQ91657_1 or QQQ93958_1 | -
rxn03335_c0: 3,4-Dihydroxymandelaldehyde:NAD+ oxidoreductase | H2O + NAD + 3,4-Dihydroxymandelaldehyde <=> 2 H+ + NADH + Dihydroxymandelic acid | cytosol | 1.2.1.3, 1.1.1.70 | QQQ93628_1 or QQQ94016_1 | -
rxn03343_c0: 3-Methoxy-4-hydroxyphenylglycolaldehyde:NAD+ oxidoreductase | H2O + NAD + 3-Methoxy-4-hydroxyphenylglycolaldehyde <=> 2 H+ + NADH + Vanillylmandelic acid | cytosol | 1.2.1.3, 1.1.1.70 | QQQ93628_1 or QQQ94016_1 | -
rxn03354_c0: 5-Hydroxyindoleacetaldehyde:NAD+ oxidoreductase | H2O + NAD + 5-Hydroxyindoleacetaldehyde <=> 2 H+ + NADH + 5-Hydroxyindoleacetate | cytosol | 1.2.1.3, 1.1.1.70 | QQQ93628_1 | -
rxn03423_c0: N4-Acetylaminobutanal:NAD+ oxidoreductase | H2O + NAD + N4-Acetylaminobutanal <=> 2 H+ + NADH + 4-Acetamidobutanoate | cytosol | 1.2.1.3, 1.1.1.70 | QQQ93628_1 | -
rxn03598_c0: Chloroacetaldehyde:NAD+ oxidoreductase | H2O + NAD + 2-Chloroethanal <=> 2 H+ + NADH + Chloroacetic acid | cytosol | 1.2.1.3, 1.1.1.70 | QQQ93628_1 | -
rxn03955_c0: 3-Methylbutanol:NAD(P) oxidoreductase | NAD + Isoamyl alcohol <=> H+ + NADH + 3-Methylbutanal | cytosol | 1.1.1.1 | QQQ91657_1 or QQQ93958_1 | -
rxn04234_c0: Aldehyde:NAD+ oxidoreductase | H2O + NAD + Perillaldehyde <=> 2 H+ + NADH + Perillic acid | cytosol | 1.2.1.3, 1.1.1.70 | QQQ93628_1 | -
rxn04726_c0: 1-hydroxymethylnaphthalene:NAD+ oxidoreductase | NAD + 1-Naphthalenemethanol <=> H+ + NADH + 1-Naphthaldehyde | cytosol | 1.1.1.1 | QQQ91657_1 or QQQ93958_1 | -
rxn04736_c0: (2-naphthyl)methanol:NAD+ oxidoreductase | NAD + (2-Naphthyl)methanol <=> H+ + NADH + 2-Naphthaldehyde | cytosol | 1.1.1.1 | QQQ91657_1 or QQQ93958_1 | -
rxn04908_c0: Trichloroethanol:NAD+ oxidoreductase | H+ + NADH + Chloral hydrate => H2O + NAD + Trichloroethanol | cytosol | 1.1.1.1 | QQQ91657_1 or QQQ93958_1 | -
rxn09975_c0: 1-octanal dehydrogenase (NAD+) | H2O + NAD + octanal <=> 2 H+ + NADH + octanoate | cytosol | 1.2.1.3, 1.1.1.70 | QQQ93628_1 | -
rxn19124_c0: fatty aldehyde dehydrogenase | H2O + NAD + 1-Octanal <=> 2 H+ + NADH + octanoate | cytosol | 1.2.1.3, 1.1.1.70 | QQQ93628_1 | -
rxn11809_c0: alcophosphamide:NAD+ oxidoreductase | H+ + NADH + Aldophosphamide <=> NAD + Alcophosphamide | cytosol | 1.1.1.1 | QQQ91657_1 or QQQ93958_1 | -
rxn11834_c0: 2-phenyl-1,3-propanediol monocarbamate:NAD+ oxidoreductase | NAD + 2-Phenyl-1,3-propanediol monocarbamate <=> H+ + NADH + 3-Carbamoyl-2-phenylpropionaldehyde | cytosol | 1.1.1.1 | QQQ91657_1 or QQQ93958_1 | -
rxn11838_c0: 4-hydroxy-5-phenyltetrahydro-1,3-oxazin-2-one:NAD+ oxidoreductase | NAD + 4-Hydroxy-5-phenyltetrahydro-1,3-oxazin-2-one <=> H+ + NADH + 5-Phenyl-1,3-oxazinane-2,4-dione | cytosol | 1.1.1.1 | QQQ91657_1 or QQQ93958_1 | -
rxn14054_c0: trans-3-Chloro-2-propene-1-ol:NAD+ oxidoreductase | NAD + trans-3-Chloro-2-propene-1-ol <=> H+ + NADH + 3-Chloroallyl aldehyde | cytosol | 1.1.1.1 | QQQ91657_1 or QQQ93958_1 | -
rxn14089_c0: cis-3-Chloro-2-propene-1-ol:NAD+ oxidoreductase | NAD + cis-3-Chloro-2-propene-1-ol <=> H+ + NADH + cis-3-Chloroallyl aldehyde | cytosol | 1.1.1.1 | QQQ91657_1 or QQQ93958_1 | -
rxn33160_c0: 3-Butyn-1-al:NAD+ oxidoreductase | H2O + NAD + 3-Butyn-1-al <=> 2 H+ + NADH + 3-Butynoate | cytosol | 1.2.1.3, 1.1.1.70 | QQQ93628_1 | -
rxn38862_c0: ALDEHYDE DEHYDROGENASE | H2O + NAD + 2-Oxopropanal => 2 H+ + Pyruvate + NADH | cytosol | 1.2.1.3, 1.1.1.70 | QQQ93628_1 | -

Genes: QQQ93628_1, QQQ94016_1, QQQ91657_1, QQQ93958_1, QQQ92809_1, QQQ91775_1